1196176.3 (emmamglass/PATHGENN): Steroid hormone biosynthesis
Organism: Listeria monocytogenes serotype 1/2a str. 88-0478
3 reactions and 2 genes.
The model file names no subsystems; reactions are grouped by the subsystem or pathway that their identifiers have in BiGG, VMH, KEGG or MetaCyc, so a group may be only a fragment of its pathway.
Gene identifiers with a prefix, such as lla:L176238, appear to be sequence matches in KEGG and can belong to other species.

1. 5alpha-pregnane-3,20-dione:NADP+ 5-oxidoreductase, EC 1.3.1.22, 1.3.1.30
   5alpha-Pregnane-3,20-dione + NADP ⇌ NADPH + Progesterone + H+  (cytosol)
   Genes: lla:L176238

2. 5alpha-Dihydrodeoxycorticosterone:NADP+ 5-oxidoreductase, EC 1.3.1.30
   DOC + NADPH + H+ ⇌ Allopregnane-21-ol-3,20-dione + NADP  (cytosol)
   Genes: lla:L176238

3. Estrone 3-sulfate sulfohydrolase, EC 3.1.6.1, 3.1.6.2
   Estrone 3-sulfate + H2O → Estrone + Sulfate + H+  (cytosol)
   Genes: vir:X953_15095

Genes: lla:L176238, vir:X953_15095